Purine synthesis in Mycobacterium abscessus 4S 0116 R
Subsystem of AGORA2 Mycobacterium abscessus 4S 0116 R, a genome-scale metabolic model of Mycobacterium abscessus 4S 0116 R, version 2.01. It holds 12 reactions and 17 genes.
Reactions are grouped by the subsystem they have in other AGORA2 strains.

1. adenylsuccinate lyase (ADSL1r), EC 4.3.2.2
   N6-(1,2-Dicarboxyethyl)-AMP <-> AMP + Fumarate  (cytoplasm)
   Genes: HJ96_RS19110

2. adenylosuccinate lyase (ADSL2r), EC 4.3.2.2
   (S)-2-[5-Amino-1-(5-phospho-D-ribosyl)imidazole-4-carboxamido]succinate <-> 5-Amino-1-(5-Phospho-D-ribosyl)imidazole-4-carboxamide + Fumarate  (cytoplasm)
   Genes: HJ96_RS19110

3. Phosphoribosylaminoimidazolecarboxamide Formyltransferase (AICART), EC 2.1.2.3
   10-Formyltetrahydrofolate + 5-Amino-1-(5-Phospho-D-ribosyl)imidazole-4-carboxamide <-> 5-Formamido-1-(5-phospho-D-ribosyl)imidazole-4-carboxamide + 5,6,7,8-Tetrahydrofolate  (cytoplasm)
   Genes: 1001725.3.1142_12.peg

4. IMP Cyclohydrolase (IMPC), EC 2.1.2.3, 3.5.4.10
   Water + IMP <-> 5-Formamido-1-(5-phospho-D-ribosyl)imidazole-4-carboxamide  (cytoplasm)
   Genes: 1001725.3.1142_12.peg

5. Glutamine Phosphoribosyldiphosphate Amidotransferase (GLUPRT), EC 2.4.2.14
   L-glutamine + Water + 5-Phospho-alpha-D-ribose 1-diphosphate -> L-glutamate + Diphosphate + 5-Phospho-beta-D-ribosylamine  (cytoplasm)
   Genes: 1001725.3.815.peg

6. phosphoribosylglycinamide synthetase (PRAGS), EC 6.3.4.13
   ATP + Glycine + 5-Phospho-beta-D-ribosylamine -> ADP + N1-(5-Phospho-D-ribosyl)glycinamide + proton + hydrogenphosphate  (cytoplasm)
   Genes: 1001725.3.785.peg

7. phosphoribosylglycinamide formyltransferase, irreversible (GARFTi), EC 2.1.2.2
   10-Formyltetrahydrofolate + N1-(5-Phospho-D-ribosyl)glycinamide -> N2-Formyl-N1-(5-phospho-D-ribosyl)glycinamide + proton + 5,6,7,8-Tetrahydrofolate  (cytoplasm)
   Genes: 1001725.3.1141_3.peg or 1001725.3.1259_4.peg or 1001725.3.3062_3.peg or 1001725.3.4070_4.peg

8. Phosphoribosylformylglycinamidine Synthase (PRFGS), EC 6.3.5.3
   ATP + N2-Formyl-N1-(5-phospho-D-ribosyl)glycinamide + L-glutamine + Water -> ADP + 2-(Formamido)-N1-(5-phospho-D-ribosyl)acetamidine + L-glutamate + proton + hydrogenphosphate  (cytoplasm)
   Genes: 1001725.3.800_7.peg or 1001725.3.801_6.peg or 1001725.3.809_5.peg

9. phosphoribosylaminoimidazole synthase (PRAIS), EC 6.3.3.1
   ATP + 2-(Formamido)-N1-(5-phospho-D-ribosyl)acetamidine -> ADP + 5-amino-1-(5-phospho-D-ribosyl)imidazole + 2 proton + hydrogenphosphate  (cytoplasm)
   Genes: 1001725.3.831_8.peg

10. Phosphoribosylaminoimidazole carboxylase (AIRC4), EC 4.1.1.21
   5-amino-1-(5-phospho-D-ribosyl)imidazole + ATP + Bicarbonate -> 5-amino-1-(5-phospho-D-ribosyl)imidazole-4-carboxylate + ADP + proton + hydrogenphosphate  (cytoplasm)
   Genes: 1001725.3.3395_22.peg or 1001725.3.3396_9.peg

11. phosphoribosylaminoimidazolesuccinocarboxamide synthase (PRASCSi), EC 6.3.2.6
   5-amino-1-(5-phospho-D-ribosyl)imidazole-4-carboxylate + L-aspartate + ATP -> (S)-2-[5-Amino-1-(5-phospho-D-ribosyl)imidazole-4-carboxamido]succinate + ADP + proton + hydrogenphosphate  (cytoplasm)
   Genes: 1001725.3.792_10.peg

12. GAR transformylase-T (GART), EC 2.1.2.-
   ATP + Formate + N1-(5-Phospho-D-ribosyl)glycinamide -> ADP + N2-Formyl-N1-(5-phospho-D-ribosyl)glycinamide + proton + hydrogenphosphate  (cytoplasm)
   Genes: HJ96_RS03330 or HJ96_RS16850

Genes: HJ96_RS19110, 1001725.3.1142_12.peg, 1001725.3.3395_22.peg, 1001725.3.3396_9.peg, 1001725.3.1141_3.peg, 1001725.3.1259_4.peg, 1001725.3.3062_3.peg, 1001725.3.4070_4.peg, HJ96_RS03330, HJ96_RS16850, 1001725.3.815.peg, 1001725.3.785.peg, 1001725.3.831_8.peg, 1001725.3.792_10.peg, 1001725.3.800_7.peg, 1001725.3.801_6.peg, 1001725.3.809_5.peg